Metabolic pathways - Nitrospira japonica (part 2 of 7)
KEGG pathway nja01100
Organism: Nitrospira japonica (Prokaryotes > Bacteria > Nitrospirota > Nitrospira)
Projected from a reference pathway through KEGG orthologs, so not all of it need apply to this organism.

[Methylcitrate cycle (module M00982, complete in this genome)]
1) Oxaloacetate + Propanoyl-CoA <=> 2-Methylcitrate. 2-Methylcitrate + CoA <=> Propanoyl-CoA + Oxaloacetate + H2O (R00931, EC 2.3.3.5). Catalysed by 2-methylcitrate synthase: gltA, prpC.
2) 2-Methylcitrate <=> 2-Methyl-trans-aconitate. Reaction R11263. No gene is listed for this step.
3) 2-Methyl-trans-aconitate <=> (Z)-But-2-ene-1,2,3-tricarboxylate. Reaction R11264. No gene is listed for this step.
- Alternative to steps 2-3: 2-Methylcitrate <=> (Z)-But-2-ene-1,2,3-tricarboxylate. 2-Methylcitrate <=> (Z)-But-2-ene-1,2,3-tricarboxylate + H2O (R04424, EC 4.2.1.79). Catalysed by 2-methylcitrate dehydratase: prpD (NSJP_0556).
4) (Z)-But-2-ene-1,2,3-tricarboxylate <=> (2S,3R)-3-Hydroxybutane-1,2,3-tricarboxylate. (2S,3R)-3-Hydroxybutane-1,2,3-tricarboxylate <=> (Z)-But-2-ene-1,2,3-tricarboxylate + H2O (R04425, EC 4.2.1.99). Catalysed by aconitate hydratase A / 2-methylisocitrate dehydratase: acnA.
5) (2S,3R)-3-Hydroxybutane-1,2,3-tricarboxylate <=> Succinate. (2S,3R)-3-Hydroxybutane-1,2,3-tricarboxylate <=> Pyruvate + Succinate (R00409, EC 4.1.3.30). Catalysed by methylisocitrate lyase: prpB (NSJP_0557).
6) Succinate <=> Fumarate. Quinone + Succinate <=> Hydroquinone + Fumarate (R02164, EC 1.3.5.1). Catalysed by succinate dehydrogenase flavoprotein subunit: NSJP_0943; succinate dehydrogenase iron-sulfur subunit: NSJP_0942; succinate dehydrogenase cytochrome b subunit: sdhC (NSJP_0944).
7) Fumarate <=> (S)-Malate. (S)-Malate <=> Fumarate + H2O (R01082, EC 4.2.1.2). Catalysed by fumarate hydratase, class II: fumC (NSJP_3428).
8) (S)-Malate <=> Oxaloacetate. (S)-Malate + NAD+ <=> Oxaloacetate + NADH + H+ (R00342, EC 1.1.1.37). Catalysed by malate dehydrogenase: mdh (NSJP_0411).

[Threonine biosynthesis, aspartate => homoserine => threonine (module M00018, complete in this genome)]
1) L-Aspartate <=> 4-Phospho-L-aspartate. Reaction R00480 (lysC), as in step 1 of module M00527.
2) 4-Phospho-L-aspartate <=> L-Aspartate 4-semialdehyde. Reaction R02291 (asd), as in step 2 of module M00527.
3) L-Aspartate 4-semialdehyde <=> L-Homoserine. L-Homoserine + NAD+ <=> L-Aspartate 4-semialdehyde + NADH + H+ (R01773, EC 1.1.1.3). Catalysed by homoserine dehydrogenase: hom (NSJP_0750). Alternatively: L-Homoserine + NADP+ <=> L-Aspartate 4-semialdehyde + NADPH + H+ (R01775, EC 1.1.1.3). Catalysed by homoserine dehydrogenase: hom.
4) L-Homoserine <=> O-Phospho-L-homoserine. ATP + L-Homoserine <=> ADP + O-Phospho-L-homoserine (R01771, EC 2.7.1.39). Catalysed by phosphoserine / homoserine phosphotransferase: thrH (NSJP_0703).
5) O-Phospho-L-homoserine <=> L-Threonine. O-Phospho-L-homoserine + H2O <=> L-Threonine + Orthophosphate (R01466, EC 4.2.3.1). Catalysed by threonine synthase: thrC (NSJP_0749), thrC (NSJP_3101).

[Trehalose biosynthesis, D-glucose-1P => trehalose (module M00565, complete in this genome)]
1) D-Glucose 1-phosphate <=> ADP-glucose. ATP + D-Glucose 1-phosphate <=> Diphosphate + ADP-glucose (R00948, EC 2.7.7.27). Catalysed by glucose-1-phosphate adenylyltransferase: glgC (NSJP_1201), glgC (NSJP_3086).
2) ADP-glucose <=> Amylose. ADP-glucose + Amylose <=> ADP + Amylose (R02421, EC 2.4.1.21). Catalysed by starch synthase: glgA (NSJP_4076).
3) Amylose <=> Starch (R02110, EC 2.4.1.18). Catalysed by 1,4-alpha-glucan branching enzyme: glgB (NSJP_2231), glgB (NSJP_3005), NSJP_3292.
4) Starch <=> Maltodextrin. Starch + n H2O <=> (n+1) Maltodextrin (R11261, EC 3.2.1.68). Catalysed by isoamylase: glgX (NSJP_1129), glgX (NSJP_2866).
5) Maltodextrin <=> 1-alpha-D-[(1->4)-alpha-D-Glucosyl](n-1)-alpha-D-glucopyranoside (R01824, EC 5.4.99.15). Catalysed by (1->4)-alpha-D-glucan 1-alpha-D-glucosylmutase: treY (NSJP_1200).
6) 1-alpha-D-[(1->4)-alpha-D-Glucosyl](n-1)-alpha-D-glucopyranoside <=> alpha,alpha-Trehalose. 1-alpha-D-[(1->4)-alpha-D-Glucosyl](n-1)-alpha-D-glucopyranoside + H2O <=> alpha,alpha-Trehalose + Maltodextrin (R11256, EC 3.2.1.141). Catalysed by maltooligosyltrehalose trehalohydrolase: treZ (NSJP_1181).

[Ornithine biosynthesis, glutamate => ornithine (module M00028, complete in this genome)]
1) L-Glutamate <=> N-Acetyl-L-glutamate. Acetyl-CoA + L-Glutamate <=> CoA + N-Acetyl-L-glutamate (R00259, EC 2.3.1.1). Catalysed by glutamate N-acetyltransferase / amino-acid N-acetyltransferase: argJ (NSJP_3589).
2) N-Acetyl-L-glutamate <=> N-Acetyl-L-glutamate 5-phosphate. ATP + N-Acetyl-L-glutamate <=> ADP + N-Acetyl-L-glutamate 5-phosphate (R02649, EC 2.7.2.8). Catalysed by acetylglutamate kinase: argB (NSJP_1351).
3) N-Acetyl-L-glutamate 5-phosphate <=> N-Acetyl-L-glutamate 5-semialdehyde. N-Acetyl-L-glutamate 5-semialdehyde + Orthophosphate + NADP+ <=> N-Acetyl-L-glutamate 5-phosphate + NADPH + H+ (R03443, EC 1.2.1.38). Catalysed by N-acetyl-gamma-glutamyl-phosphate reductase: argC (NSJP_3588).
4) N-Acetyl-L-glutamate 5-semialdehyde <=> N-Acetylornithine. N-Acetylornithine + 2-Oxoglutarate <=> N-Acetyl-L-glutamate 5-semialdehyde + L-Glutamate (R02283, EC 2.6.1.11). Catalysed by acetylornithine/N-succinyldiaminopimelate aminotransferase: argD (NSJP_1526).
5) N-Acetylornithine <=> L-Ornithine. N-Acetylornithine + L-Glutamate <=> L-Ornithine + N-Acetyl-L-glutamate (R02282, EC 2.3.1.35). Catalysed by glutamate N-acetyltransferase / amino-acid N-acetyltransferase: argJ.

[Guanine ribonucleotide biosynthesis, IMP => GDP,GTP (module M00050, complete in this genome)]
1) IMP <=> Xanthosine 5'-phosphate. IMP + NAD+ + H2O <=> Xanthosine 5'-phosphate + NADH + H+ (R01130, EC 1.1.1.205). Catalysed by IMP dehydrogenase: guaB (NSJP_2484).
2) Xanthosine 5'-phosphate <=> GMP. ATP + Xanthosine 5'-phosphate + Ammonia <=> AMP + Diphosphate + GMP (R01230, EC 6.3.5.2). Catalysed by GMP synthase (glutamine-hydrolysing): guaA (NSJP_2485). Alternatively: ATP + Xanthosine 5'-phosphate + L-Glutamine + H2O <=> AMP + Diphosphate + GMP + L-Glutamate (R01231, EC 6.3.5.2). Catalysed by GMP synthase (glutamine-hydrolysing): guaA.
3) GMP <=> GDP. ATP + GMP <=> ADP + GDP (R00332, EC 2.7.4.8). Catalysed by guanylate kinase: gmk (NSJP_3420).
4) GDP <=> GTP. ATP + GDP <=> ADP + GTP (R00330, EC 2.7.4.6). Catalysed by nucleoside-diphosphate kinase: ndk.

[Pyrimidine ribonucleotide biosynthesis, UMP => UDP/UTP,CDP/CTP (module M00052, complete in this genome)]
1) UMP <=> UDP. ATP + UMP <=> ADP + UDP (R00158, EC 2.7.4.22). Catalysed by uridylate kinase: pyrH (NSJP_3592).
2) UDP <=> UTP. ATP + UDP <=> ADP + UTP (R00156, EC 2.7.4.6). Catalysed by nucleoside-diphosphate kinase: ndk.
3) UTP <=> CTP. ATP + UTP + Ammonia <=> ADP + Orthophosphate + CTP (R00571, EC 6.3.4.2). Catalysed by CTP synthase: pyrG (NSJP_3979). Alternatively: ATP + UTP + L-Glutamine + H2O <=> ADP + Orthophosphate + CTP + L-Glutamate (R00573, EC 6.3.4.2). Catalysed by CTP synthase: pyrG.
4) CTP <=> CDP. ATP + CDP <=> ADP + CTP (R00570, EC 2.7.4.6). Catalysed by nucleoside-diphosphate kinase: ndk.

[ADP-LDmanHep biosynthesis, sedoheptulose-7P => ADP-LDmanHep (module M00064, complete in this genome)]
1) Sedoheptulose 7-phosphate <=> D-glycero-beta-D-manno-Heptose 7-phosphate (R05645, EC 5.3.1.28). Catalysed by D-sedoheptulose 7-phosphate isomerase: gmhA (NSJP_0921).
2) D-glycero-beta-D-manno-Heptose 7-phosphate <=> D-glycero-beta-D-manno-Heptose 1,7-bisphosphate. ATP + D-glycero-beta-D-manno-Heptose 7-phosphate <=> ADP + D-glycero-beta-D-manno-Heptose 1,7-bisphosphate (R05646, EC 2.7.1.167). Catalysed by D-glycero-beta-D-manno-heptose-7-phosphate kinase: rfaEa (NSJP_3981).
3) D-glycero-beta-D-manno-Heptose 1,7-bisphosphate <=> D-glycero-beta-D-manno-Heptose 1-phosphate. D-glycero-beta-D-manno-Heptose 1,7-bisphosphate + H2O <=> D-glycero-beta-D-manno-Heptose 1-phosphate + Orthophosphate (R05647, EC 3.1.3.82). Catalysed by D-glycero-D-manno-heptose 1,7-bisphosphate phosphatase: gmhB (NSJP_1153).
4) D-glycero-beta-D-manno-Heptose 1-phosphate <=> ADP-D-glycero-beta-D-manno-heptose. ATP + D-glycero-beta-D-manno-Heptose 1-phosphate <=> Diphosphate + ADP-D-glycero-beta-D-manno-heptose (R05644, EC 2.7.7.70). Catalysed by D-glycero-beta-D-manno-heptose 1-phosphate adenylyltransferase: rfaEb (NSJP_0925).
5) ADP-D-glycero-beta-D-manno-heptose <=> ADP-L-glycero-beta-D-manno-heptose (R05176, EC 5.1.3.20). Catalysed by ADP-L-glycero-D-manno-heptose 6-epimerase: hldD (NSJP_1673).

[NAD biosynthesis, aspartate => quinolinate => NAD (module M00115, complete in this genome)]
1) L-Aspartate <=> Iminoaspartate. L-Aspartate + Oxygen <=> Iminoaspartate + Hydrogen peroxide (R00481, EC 1.4.3.16). Catalysed by L-aspartate oxidase: nadB (NSJP_0498).
2) Iminoaspartate <=> Quinolinate. Quinolinate + 2 H2O + Orthophosphate <=> Iminoaspartate + Glycerone phosphate (R04292, EC 2.5.1.72). Catalysed by quinolinate synthase: nadA (NSJP_2081).
3) Quinolinate <=> Nicotinate D-ribonucleotide. Nicotinate D-ribonucleotide + Diphosphate + CO2 <=> Quinolinate + 5-Phospho-alpha-D-ribose 1-diphosphate (R03348, EC 2.4.2.19). Catalysed by nicotinate-nucleotide pyrophosphorylase (carboxylating): nadC (NSJP_2972).
4) Nicotinate D-ribonucleotide <=> Deamino-NAD+. ATP + Nicotinate D-ribonucleotide <=> Diphosphate + Deamino-NAD+ (R03005, EC 2.7.7.18). Catalysed by nicotinate-nucleotide adenylyltransferase: nadD (NSJP_2105).
5) Deamino-NAD+ <=> NAD+. ATP + Deamino-NAD+ + L-Glutamine + H2O <=> AMP + Diphosphate + NAD+ + L-Glutamate (R00257, EC 6.3.5.1). Catalysed by NAD+ synthase (glutamine-hydrolysing): nadE (NSJP_2398).

[Pantothenate biosynthesis, valine/L-aspartate => pantothenate (module M00119, complete in this genome)]
1) L-Valine <=> 3-Methyl-2-oxobutanoic acid. Reaction R01214 (NSJP_0496, ilvE), as in step 5 of module M00019.
2) 3-Methyl-2-oxobutanoic acid <=> 2-Dehydropantoate. 5,10-Methylenetetrahydrofolate + 3-Methyl-2-oxobutanoic acid + H2O <=> Tetrahydrofolate + 2-Dehydropantoate (R01226, EC 2.1.2.11). Catalysed by 3-methyl-2-oxobutanoate hydroxymethyltransferase: panB (NSJP_1781).
3) 2-Dehydropantoate <=> (R)-Pantoate. (R)-Pantoate + NADP+ <=> 2-Dehydropantoate + NADPH + H+ (R02472, EC 1.1.1.169). Catalysed by 2-dehydropantoate 2-reductase: NSJP_2977.
4) New starting compound: L-Aspartate <=> beta-Alanine. L-Aspartate <=> beta-Alanine + CO2 (R00489, EC 4.1.1.11). Catalysed by aspartate 1-decarboxylase: panD (NSJP_4088).
5) (R)-Pantoate + beta-Alanine <=> Pantothenate. ATP + (R)-Pantoate + beta-Alanine <=> AMP + Diphosphate + Pantothenate (R02473, EC 6.3.2.1). Catalysed by pantoate--beta-alanine ligase: panC (NSJP_1544).

[Coenzyme A biosynthesis, pantothenate => CoA (module M00120, complete in this genome)]
1) Pantothenate <=> D-4'-Phosphopantothenate. ATP + Pantothenate <=> ADP + D-4'-Phosphopantothenate (R03018, EC 2.7.1.33). Catalysed by type III pantothenate kinase: coaX (NSJP_2970).
2) D-4'-Phosphopantothenate <=> (R)-4'-Phosphopantothenoyl-L-cysteine. CTP + D-4'-Phosphopantothenate + L-Cysteine <=> CMP + Diphosphate + (R)-4'-Phosphopantothenoyl-L-cysteine (R04231, EC 6.3.2.5). Catalysed by phosphopantothenoylcysteine decarboxylase / phosphopantothenate---cysteine ligase: dfp (NSJP_3418).
3) (R)-4'-Phosphopantothenoyl-L-cysteine <=> Pantetheine 4'-phosphate. (R)-4'-Phosphopantothenoyl-L-cysteine <=> Pantetheine 4'-phosphate + CO2 (R03269, EC 4.1.1.36). Catalysed by phosphopantothenoylcysteine decarboxylase / phosphopantothenate---cysteine ligase: dfp.
4) Pantetheine 4'-phosphate <=> Dephospho-CoA. ATP + Pantetheine 4'-phosphate <=> Diphosphate + Dephospho-CoA (R03035, EC 2.7.7.3). Catalysed by pantetheine-phosphate adenylyltransferase: coaD (NSJP_3383).
5) Dephospho-CoA <=> CoA. ATP + Dephospho-CoA <=> ADP + CoA (R00130, EC 2.7.1.24). Catalysed by dephospho-CoA kinase: coaE (NSJP_2125).

[Biotin biosynthesis, pimeloyl-ACP/CoA => biotin (module M00123, complete in this genome)]
1) Pimeloyl-[acyl-carrier protein] <=> 8-Amino-7-oxononanoate. Pimeloyl-[acyl-carrier protein] + L-Alanine <=> 8-Amino-7-oxononanoate + Acyl-carrier protein + CO2 (R10124, EC 2.3.1.47). Catalysed by 8-amino-7-oxononanoate synthase: bioF (NSJP_0269).
2) New starting compound: Pimeloyl-CoA <=> 8-Amino-7-oxononanoate. Pimeloyl-CoA + L-Alanine <=> 8-Amino-7-oxononanoate + CoA + CO2 (R03210, EC 2.3.1.47). Catalysed by 8-amino-7-oxononanoate synthase: bioF.
3) 8-Amino-7-oxononanoate <=> 7,8-Diaminononanoate. S-Adenosyl-L-methionine + 8-Amino-7-oxononanoate <=> S-Adenosyl-4-methylthio-2-oxobutanoate + 7,8-Diaminononanoate (R03231, EC 2.6.1.62). Catalysed by adenosylmethionine---8-amino-7-oxononanoate aminotransferase: bioA (NSJP_3984).
4) 7,8-Diaminononanoate <=> Dethiobiotin. ATP + 7,8-Diaminononanoate + CO2 <=> ADP + Orthophosphate + Dethiobiotin (R03182, EC 6.3.3.3). Catalysed by dethiobiotin synthetase: bioD (NSJP_3411).
5) Dethiobiotin <=> Biotin. Dethiobiotin + Sulfur donor + 2 S-Adenosyl-L-methionine + 2 e- + 2 H+ <=> Biotin + 2 L-Methionine + 2 5'-Deoxyadenosine (R01078, EC 2.8.1.6). Catalysed by biotin synthase: bioB (NSJP_2102).

[Molybdenum cofactor biosynthesis, GTP => molybdenum cofactor (module M00880, complete in this genome)]
1) GTP <=> (8S)-3',8-Cyclo-7,8-dihydroguanosine 5'-triphosphate. GTP + S-Adenosyl-L-methionine + Reduced acceptor <=> (8S)-3',8-Cyclo-7,8-dihydroguanosine 5'-triphosphate + 5'-Deoxyadenosine + L-Methionine + Acceptor (R09394, EC 4.1.99.22). Catalysed by GTP 3',8-cyclase: moaA (NSJP_2646).
2) (8S)-3',8-Cyclo-7,8-dihydroguanosine 5'-triphosphate <=> Precursor Z. (8S)-3',8-Cyclo-7,8-dihydroguanosine 5'-triphosphate + H2O <=> Precursor Z + Diphosphate (R11372, EC 4.6.1.17). Catalysed by cyclic pyranopterin monophosphate synthase: moaC (NSJP_2644).
3) Precursor Z <=> Molybdopterin. Precursor Z + 2 Thiocarboxy-[sulfur-carrier protein] <=> Molybdopterin + 2 Sulfur-carrier protein (R09395, EC 2.8.1.12). Catalysed by MoaE-MoaD fusion protein: NSJP_2645.
4) Molybdopterin <=> Adenylated molybdopterin. ATP + Molybdopterin <=> Diphosphate + Adenylated molybdopterin (R09726, EC 2.7.7.75). Catalysed by molybdopterin adenylyltransferase: moaB (NSJP_3607).
5) Adenylated molybdopterin <=> Molybdoenzyme molybdenum cofactor. Adenylated molybdopterin + Molybdate <=> Molybdoenzyme molybdenum cofactor + AMP + H2O (R09735, EC 2.10.1.1). Catalysed by molybdopterin molybdotransferase: moeA (NSJP_0164), NSJP_2830.

[Thiamine biosynthesis, archaea, AIR (+ NAD+) => TMP/TPP (module M00896, complete in this genome)]
1) Glycine + NAD+ <=> ADP-5-ethyl-4-methylthiazole-2-carboxylate. NAD+ + Glycine + Hydrogen sulfide <=> Nicotinamide + ADP-5-ethyl-4-methylthiazole-2-carboxylate + 3 H2O (R12026, EC 2.4.2.59). Catalysed by sulfide-dependent adenosine diphosphate thiazole synthase: NSJP_2079.
2) ADP-5-ethyl-4-methylthiazole-2-carboxylate <=> 2-(2-Carboxy-4-methylthiazol-5-yl)ethyl phosphate. Reaction R10711. No gene is listed for this step.
3) New starting compound: Aminoimidazole ribotide <=> 4-Amino-2-methyl-5-(phosphooxymethyl)pyrimidine. Aminoimidazole ribotide + S-Adenosyl-L-methionine <=> 4-Amino-2-methyl-5-(phosphooxymethyl)pyrimidine + 5'-Deoxyadenosine + L-Methionine + Formate + CO (R03472, EC 4.1.99.17). Catalysed by phosphomethylpyrimidine synthase: thiC (NSJP_2080).
4) 4-Amino-2-methyl-5-(phosphooxymethyl)pyrimidine <=> 4-Amino-5-hydroxymethyl-2-methylpyrimidine diphosphate. ATP + 4-Amino-2-methyl-5-(phosphooxymethyl)pyrimidine <=> ADP + 4-Amino-5-hydroxymethyl-2-methylpyrimidine diphosphate (R04509, EC 2.7.4.7). Catalysed by hydroxymethylpyrimidine/phosphomethylpyrimidine kinase: thiD (NSJP_2175).
5) 4-Amino-5-hydroxymethyl-2-methylpyrimidine diphosphate + 2-(2-Carboxy-4-methylthiazol-5-yl)ethyl phosphate <=> Thiamin monophosphate. 4-Amino-5-hydroxymethyl-2-methylpyrimidine diphosphate + 2-(2-Carboxy-4-methylthiazol-5-yl)ethyl phosphate <=> Thiamin monophosphate + Diphosphate + CO2 (R10712, EC 2.5.1.3). Catalysed by thiamine-phosphate pyrophosphorylase: thiE (NSJP_0048), thiE (NSJP_3412).
6) Thiamin monophosphate <=> Thiamin diphosphate. ATP + Thiamin monophosphate <=> ADP + Thiamin diphosphate (R00617, EC 2.7.4.16). Catalysed by thiamine-monophosphate kinase: thiL (NSJP_0025).

[GDP-D-Rha4N biosynthesis, Fru-6P => GDP-D-Rha4N (module M01006, complete in this genome)]
1) D-Fructose 6-phosphate <=> D-Mannose 6-phosphate. D-Mannose 6-phosphate <=> D-Fructose 6-phosphate (R00772, EC 5.3.1.8). Catalysed by mannose-1-phosphate guanylyltransferase / mannose-6-phosphate isomerase: cpsB (NSJP_4121).
2) D-Mannose 6-phosphate <=> D-Mannose 1-phosphate (R01818, EC 5.4.2.8). Catalysed by phosphomannomutase / phosphoglucomutase: algC (NSJP_4120).
3) D-Mannose 1-phosphate <=> GDP-mannose. GTP + D-Mannose 1-phosphate <=> Diphosphate + GDP-mannose (R00885, EC 2.7.7.13). Catalysed by mannose-1-phosphate guanylyltransferase: NSJP_0212; mannose-1-phosphate guanylyltransferase / mannose-6-phosphate isomerase: cpsB.
4) GDP-mannose <=> GDP-4-dehydro-6-deoxy-D-mannose. GDP-mannose <=> GDP-4-dehydro-6-deoxy-D-mannose + H2O (R00888, EC 4.2.1.47). Catalysed by GDPmannose 4,6-dehydratase: gmd (NSJP_3459).
5) GDP-4-dehydro-6-deoxy-D-mannose <=> GDP-4-amino-4,6-dideoxy-alpha-D-mannose. GDP-4-amino-4,6-dideoxy-alpha-D-mannose + 2-Oxoglutarate <=> GDP-4-dehydro-6-deoxy-D-mannose + L-Glutamate (R10460, EC 2.6.1.102). Catalysed by perosamine synthetase: NSJP_4034.

[Adenine ribonucleotide biosynthesis, IMP => ADP,ATP (module M00049, complete in this genome)]
1) IMP <=> N6-(1,2-Dicarboxyethyl)-AMP. GTP + IMP + L-Aspartate <=> GDP + Orthophosphate + N6-(1,2-Dicarboxyethyl)-AMP (R01135, EC 6.3.4.4). Catalysed by adenylosuccinate synthase: purA (NSJP_0400).
2) N6-(1,2-Dicarboxyethyl)-AMP <=> AMP. N6-(1,2-Dicarboxyethyl)-AMP <=> Fumarate + AMP (R01083, EC 4.3.2.2). Catalysed by adenylosuccinate lyase: purB.
3) AMP <=> ADP. ATP + AMP <=> 2 ADP (R00127, EC 2.7.4.3). Catalysed by adenylate kinase: adk (NSJP_2359).
4) ADP <=> ATP. ATP + NDP <=> ADP + Nucleoside triphosphate (R00331, EC 2.7.4.6). Catalysed by nucleoside-diphosphate kinase: ndk.

[CMP-KDO biosynthesis, ribulose-5P => CMP-KDO (module M00063, complete in this genome)]
1) D-Ribulose 5-phosphate <=> D-Arabinose 5-phosphate. D-Arabinose 5-phosphate <=> D-Ribulose 5-phosphate (R01530, EC 5.3.1.13). Catalysed by arabinose-5-phosphate isomerase: kdsD (NSJP_3977).
2) D-Arabinose 5-phosphate <=> 3-Deoxy-D-manno-octulosonate 8-phosphate. 3-Deoxy-D-manno-octulosonate 8-phosphate + Orthophosphate <=> Phosphoenolpyruvate + D-Arabinose 5-phosphate + H2O (R03254, EC 2.5.1.55). Catalysed by 2-dehydro-3-deoxyphosphooctonate aldolase (KDO 8-P synthase): kdsA (NSJP_3978).
3) 3-Deoxy-D-manno-octulosonate 8-phosphate <=> 3-Deoxy-D-manno-octulosonate. 3-Deoxy-D-manno-octulosonate 8-phosphate + H2O <=> 3-Deoxy-D-manno-octulosonate + Orthophosphate (R03350, EC 3.1.3.45). Catalysed by 3-deoxy-D-manno-octulosonate 8-phosphate phosphatase (KDO 8-P phosphatase): kdsC (NSJP_4122).
4) 3-Deoxy-D-manno-octulosonate <=> CMP-3-deoxy-D-manno-octulosonate. CTP + 3-Deoxy-D-manno-octulosonate <=> Diphosphate + CMP-3-deoxy-D-manno-octulosonate (R03351, EC 2.7.7.38). Catalysed by 3-deoxy-manno-octulosonate cytidylyltransferase (CMP-KDO synthetase): kdsB (NSJP_3980).

[C1-unit interconversion, prokaryotes (module M00140, complete in this genome)]
1) Tetrahydrofolate <=> 5,10-Methylenetetrahydrofolate. 5,10-Methylenetetrahydrofolate + Glycine + H2O <=> Tetrahydrofolate + L-Serine (R00945, EC 2.1.2.1). Catalysed by glycine hydroxymethyltransferase: glyA (NSJP_1220).
2) 5,10-Methylenetetrahydrofolate <=> 5,10-Methenyltetrahydrofolate. 5,10-Methylenetetrahydrofolate + NADP+ <=> 5,10-Methenyltetrahydrofolate + NADPH (R01220, EC 1.5.1.5). Catalysed by methylenetetrahydrofolate dehydrogenase (NADP+) / methenyltetrahydrofolate cyclohydrolase: folD (NSJP_1779).
3) 5,10-Methenyltetrahydrofolate <=> 10-Formyltetrahydrofolate. 5,10-Methenyltetrahydrofolate + H2O <=> 10-Formyltetrahydrofolate + H+ (R01655, EC 3.5.4.9). Catalysed by methylenetetrahydrofolate dehydrogenase (NADP+) / methenyltetrahydrofolate cyclohydrolase: folD.
4) 10-Formyltetrahydrofolate <=> Tetrahydrofolate. Tetrahydrofolate + Formate + ATP <=> ADP + Orthophosphate + 10-Formyltetrahydrofolate (R00943, EC 6.3.4.3). Catalysed by formate--tetrahydrofolate ligase: fhs (NSJP_0471).

[Assimilatory sulfate reduction, sulfate => H2S (module M00176, complete in this genome)]
1) Sulfate <=> Adenylyl sulfate. ATP + Sulfate <=> Diphosphate + Adenylyl sulfate (R00529, EC 2.7.7.4). Catalysed by bifunctional enzyme CysN/CysC: cysNC (NSJP_1464); sulfate adenylyltransferase subunit 2: cysD (NSJP_1463); sulfate adenylyltransferase: sat_cysC (NSJP_0647).
2) Adenylyl sulfate <=> 3'-Phosphoadenylyl sulfate. ATP + Adenylyl sulfate <=> ADP + 3'-Phosphoadenylyl sulfate (R00509, EC 2.7.1.25). Catalysed by adenylylsulfate kinase: cysC (NSJP_1070), cysC (NSJP_2700); bifunctional enzyme CysN/CysC: cysNC.
3) 3'-Phosphoadenylyl sulfate <=> Sulfite. Thioredoxin + 3'-Phosphoadenylyl sulfate <=> Thioredoxin disulfide + Sulfite + Adenosine 3',5'-bisphosphate (R02021, EC 1.8.4.8). Catalysed by phosphoadenosine phosphosulfate reductase: cysH (NSJP_1461).
4) Sulfite <=> Hydrogen sulfide. Hydrogen sulfide + 6 Oxidized ferredoxin + 3 H2O <=> Sulfite + 6 Reduced ferredoxin + 6 H+ (R00859, EC 1.8.7.1). Catalysed by sulfite reductase (ferredoxin): NSJP_1460.

[UDP-Glc biosynthesis, Glc => UDP-Glc (module M00549, complete in this genome)]
1) alpha-D-Glucose <=> alpha-D-Glucose 6-phosphate. Reaction R01786 (glk), as in step 1 of module M00001. Alternatively: Reaction R02189 (NSJP_1160), as in step 1 of module M00001.
2) alpha-D-Glucose 6-phosphate <=> D-Glucose 1-phosphate. D-Glucose 1-phosphate <=> alpha-D-Glucose 6-phosphate (R00959, EC 5.4.2.2). Catalysed by phosphoglucomutase: pgm (NSJP_2853); phosphomannomutase / phosphoglucomutase: algC.
3) D-Glucose 1-phosphate <=> UDP-glucose. UTP + D-Glucose 1-phosphate <=> Diphosphate + UDP-glucose (R00289, EC 2.7.7.9). Catalysed by UTP--glucose-1-phosphate uridylyltransferase: galU (NSJP_0023).

[Glycine cleavage system (module M00621, complete in this genome)]
1) Glycine + Lipoylprotein <=> [Protein]-S8-aminomethyldihydrolipoyllysine + CO2 (R03425, EC 1.4.4.2). Catalysed by glycine cleavage system P protein (glycine dehydrogenase): gcvP (NSJP_1359).
2) [Protein]-S8-aminomethyldihydrolipoyllysine + Tetrahydrofolate <=> Dihydrolipoylprotein + 5,10-Methylenetetrahydrofolate + Ammonia (R04125, EC 2.1.2.10). Catalysed by glycine cleavage system T protein (aminomethyltransferase): gcvT (NSJP_1370).
3) Dihydrolipoylprotein <=> Lipoylprotein. Dihydrolipoylprotein + NAD+ <=> Lipoylprotein + NADH + H+ (R03815, EC 1.8.1.4). Catalysed by dihydrolipoyl dehydrogenase: lpd (NSJP_3230), lpd (NSJP_3562).
4) From the substrate of step 2: Glycine + Tetrahydrofolate <=> Ammonia + 5,10-Methylenetetrahydrofolate. Glycine + Tetrahydrofolate + NAD+ <=> 5,10-Methylenetetrahydrofolate + Ammonia + CO2 + NADH + H+ (R01221, EC 1.4.1.27). Catalysed by glycine cleavage system P protein (glycine dehydrogenase): gcvP; dihydrolipoyl dehydrogenase: lpd; glycine cleavage system T protein (aminomethyltransferase): gcvT; glycine cleavage system H protein: gcvH (NSJP_3563).

[Leucine biosynthesis, 2-oxoisovalerate => 2-oxoisocaproate (module M00432, complete in this genome)]
1) 3-Methyl-2-oxobutanoic acid + Acetyl-CoA <=> alpha-Isopropylmalate. alpha-Isopropylmalate + CoA <=> Acetyl-CoA + 3-Methyl-2-oxobutanoic acid + H2O (R01213, EC 2.3.3.13). Catalysed by 2-isopropylmalate synthase: NSJP_0746, leuA (NSJP_2017).
2) alpha-Isopropylmalate => (2R,3S)-3-Isopropylmalate. alpha-Isopropylmalate <=> 2-Isopropylmaleate + H2O (R03968, EC 4.2.1.33). Catalysed by 3-isopropylmalate/(R)-2-methylmalate dehydratase large subunit: leuC (NSJP_0960); 3-isopropylmalate/(R)-2-methylmalate dehydratase small subunit: leuD (NSJP_0961). Then: (2R,3S)-3-Isopropylmalate <=> 2-Isopropylmaleate + H2O (R04001, EC 4.2.1.33). Catalysed by 3-isopropylmalate/(R)-2-methylmalate dehydratase large subunit: leuC; 3-isopropylmalate/(R)-2-methylmalate dehydratase small subunit: leuD.
3) (2R,3S)-3-Isopropylmalate <=> 4-Methyl-2-oxopentanoate. (2R,3S)-3-Isopropylmalate + NAD+ <=> (2S)-2-Isopropyl-3-oxosuccinate + NADH + H+ (R04426, EC 1.1.1.85). Catalysed by 3-isopropylmalate dehydrogenase: leuB (NSJP_2019). Then: 4-Methyl-2-oxopentanoate + CO2 <=> (2S)-2-Isopropyl-3-oxosuccinate (R01652). Non-enzymatic.

[Fatty acid biosynthesis, initiation (module M00082, complete in this genome)]
1) Acetyl-CoA <=> Malonyl-CoA. ATP + Acetyl-CoA + HCO3- <=> ADP + Orthophosphate + Malonyl-CoA (R00742, EC 6.4.1.2). Catalysed by acetyl-CoA carboxylase, biotin carboxylase subunit: accC (NSJP_3413); acetyl-CoA carboxylase carboxyl transferase subunit alpha: accA (NSJP_3480); acetyl-CoA carboxylase carboxyl transferase subunit beta: accD (NSJP_2649); acetyl-CoA carboxylase biotin carboxyl carrier protein: accB (NSJP_3414).
2) Malonyl-CoA <=> Malonyl-[acyl-carrier protein]. Malonyl-CoA + Acyl-carrier protein <=> CoA + Malonyl-[acyl-carrier protein] (R01626, EC 2.3.1.39). Catalysed by [acyl-carrier-protein] S-malonyltransferase: fabD (NSJP_1769).
3) From the substrate of step 1: Acetyl-CoA <=> Acetyl-[acyl-carrier protein]. Reaction R01624. No gene is listed for this step.
4) Acetyl-[acyl-carrier protein] + Malonyl-[acyl-carrier protein] <=> Acetoacetyl-[acp]. Reaction R04355 (NSJP_0660, fabF), as in step 1 of module M00083.
- Alternative to steps 3-4: Acetyl-CoA + Malonyl-[acyl-carrier protein] <=> Acetoacetyl-[acp]. Acetyl-CoA + Malonyl-[acyl-carrier protein] <=> Acetoacetyl-[acp] + CoA + CO2 (R10707, EC 2.3.1.180). Catalysed by 3-oxoacyl-[acyl-carrier-protein] synthase III: fabH (NSJP_1768), fabH (NSJP_1827).

[dTDP-L-Rha biosynthesis, Glc-1P => dTDP-L-Rha (module M00793, complete in this genome)]
1) D-Glucose 1-phosphate <=> dTDP-glucose. dTTP + D-Glucose 1-phosphate <=> Diphosphate + dTDP-glucose (R02328, EC 2.7.7.24). Catalysed by glucose-1-phosphate thymidylyltransferase: rffH (NSJP_4125).
2) dTDP-glucose <=> dTDP-4-oxo-6-deoxy-D-glucose. dTDP-glucose <=> dTDP-4-oxo-6-deoxy-D-glucose + H2O (R06513, EC 4.2.1.46). Catalysed by dTDP-glucose 4,6-dehydratase: NSJP_2205, NSJP_4038, rmlB (NSJP_4124).
3) dTDP-4-oxo-6-deoxy-D-glucose <=> dTDP-4-dehydro-beta-L-rhamnose (R06514, EC 5.1.3.13). Catalysed by dTDP-4-dehydrorhamnose 3,5-epimerase: rmlC (NSJP_0589), rmlC (NSJP_4058).
4) dTDP-4-dehydro-beta-L-rhamnose <=> dTDP-L-rhamnose. dTDP-L-rhamnose + NADP+ <=> dTDP-4-dehydro-beta-L-rhamnose + NADPH + H+ (R02777, EC 1.1.1.133). Catalysed by dTDP-4-dehydrorhamnose reductase: NSJP_0983, rfbD (NSJP_4123).

[Lipoic acid biosynthesis, plants and bacteria, octanoyl-ACP => dihydrolipoyl-E2/H (module M00881, complete in this genome)]
1) Octanoyl-[acp] <=> [Lipoyl-carrier protein E2]-N6-octanoyl-L-lysine. Octanoyl-[acp] + Lipoyl-carrier protein E2 <=> [Lipoyl-carrier protein E2]-N6-octanoyl-L-lysine + Acyl-carrier protein (R12427, EC 2.3.1.181). Catalysed by lipoyl(octanoyl) transferase: lipB (NSJP_1495).
2) [Lipoyl-carrier protein E2]-N6-octanoyl-L-lysine <=> Enzyme N6-(dihydrolipoyl)lysine. [Lipoyl-carrier protein E2]-N6-octanoyl-L-lysine + [Fe-S] cluster scaffold protein carrying a [4Fe-4S]2+ cluster + 2 S-Adenosyl-L-methionine + 2 Reduced [2Fe-2S] ferredoxin + 8 H+ <=> Enzyme N6-(dihydrolipoyl)lysine + [Fe-S] cluster scaffold protein + 2 Hydrogen sulfide + 4 Fe2+ + 2 L-Methionine + 2 5'-Deoxyadenosine + 2 Oxidized [2Fe-2S] ferredoxin (R12423, EC 2.8.1.8). Catalysed by lipoyl synthase: lipA (NSJP_3401).
3) From the substrate of step 1: Octanoyl-[acp] <=> [Glycine cleavage system H]-N6-octanoyl-L-lysine. Octanoyl-[acp] + Glycine cleavage system H <=> [Glycine cleavage system H]-N6-octanoyl-L-lysine + Acyl-carrier protein (R12428, EC 2.3.1.181). Catalysed by lipoyl(octanoyl) transferase: lipB.
4) [Glycine cleavage system H]-N6-octanoyl-L-lysine <=> Dihydrolipoylprotein. [Glycine cleavage system H]-N6-octanoyl-L-lysine + [Fe-S] cluster scaffold protein carrying a [4Fe-4S]2+ cluster + 2 S-Adenosyl-L-methionine + 2 Reduced [2Fe-2S] ferredoxin + 8 H+ <=> Dihydrolipoylprotein + [Fe-S] cluster scaffold protein + 2 Hydrogen sulfide + 4 Fe2+ + 2 L-Methionine + 2 5'-Deoxyadenosine + 2 Oxidized [2Fe-2S] ferredoxin (R12424, EC 2.8.1.8). Catalysed by lipoyl synthase: lipA.

[Proline biosynthesis, glutamate => proline (module M00015, complete in this genome)]
1) L-Glutamate <=> L-Glutamyl 5-phosphate. ATP + L-Glutamate <=> ADP + L-Glutamyl 5-phosphate (R00239, EC 2.7.2.11). Catalysed by glutamate 5-kinase: proB (NSJP_2106).
2) L-Glutamyl 5-phosphate <=> L-Glutamate 5-semialdehyde. L-Glutamate 5-semialdehyde + Orthophosphate + NADP+ <=> L-Glutamyl 5-phosphate + NADPH + H+ (R03313, EC 1.2.1.41). Catalysed by glutamate-5-semialdehyde dehydrogenase: proA (NSJP_3729), proA (NSJP_4000).
3) L-Glutamate 5-semialdehyde <=> (S)-1-Pyrroline-5-carboxylate. L-Glutamate 5-semialdehyde <=> (S)-1-Pyrroline-5-carboxylate + H2O (R03314). Non-enzymatic.
4) (S)-1-Pyrroline-5-carboxylate <=> L-Proline. L-Proline + NADP+ <=> (S)-1-Pyrroline-5-carboxylate + NADPH + H+ (R01251, EC 1.5.1.2). Catalysed by pyrroline-5-carboxylate reductase: proC (NSJP_1743), proC (NSJP_3843).

[Pyruvate oxidation, pyruvate => acetyl-CoA (module M00307, complete in this genome)]
1) Pyruvate + Thiamin diphosphate => 2-(alpha-Hydroxyethyl)thiamine diphosphate. Pyruvate + Thiamin diphosphate <=> 2-(alpha-Hydroxyethyl)thiamine diphosphate + CO2 (R00014, EC 1.2.4.1, 2.2.1.6). Catalysed by pyruvate dehydrogenase E1 component: aceE (NSJP_3232); acetolactate synthase I/II/III large subunit: ilvI, NSJP_2796; acetolactate synthase I/III small subunit: ilvH.
2) 2-(alpha-Hydroxyethyl)thiamine diphosphate + Enzyme N6-(lipoyl)lysine <=> [Dihydrolipoyllysine-residue acetyltransferase] S-acetyldihydrolipoyllysine + Thiamin diphosphate (R03270, EC 1.2.4.1). Catalysed by pyruvate dehydrogenase E1 component: aceE.
3) [Dihydrolipoyllysine-residue acetyltransferase] S-acetyldihydrolipoyllysine => Acetyl-CoA + Enzyme N6-(dihydrolipoyl)lysine. Acetyl-CoA + Enzyme N6-(dihydrolipoyl)lysine <=> CoA + [Dihydrolipoyllysine-residue acetyltransferase] S-acetyldihydrolipoyllysine (R02569, EC 2.3.1.12). Catalysed by pyruvate dehydrogenase E2 component (dihydrolipoyllysine-residue acetyltransferase): NSJP_3231.
